# Sulfur relay system - Dactylosporangium vinaceum NRRL B-16293
KEGG pathway dmat04122
Organism: Dactylosporangium vinaceum NRRL B-16293 (Prokaryotes > Bacteria > Actinomycetota > Dactylosporangium)
Projected from a reference pathway through KEGG orthologs, so not all of it need apply to this organism.
Class: Genetic Information Processing > Folding, sorting and degradation

Interactions and regulation (reference wiring, genes placed by orthology)
- Dmats_07315 [iscS]/Dmats_39385 [iscS] activates Dmats_00140 [TST]/Dmats_03140 [TST]/Dmats_08565 [TST].
- Dmats_07315 [iscS]/Dmats_39385 [iscS] activates moeZ.

Genes
- mnmA (Dmats_07345): tRNA 2-thiouridine(34) synthase MnmA [K00566; EC 2.8.1.13]
- Dmats_00140: sulfurtransferase [K01011; EC 2.8.1.1, 2.8.1.2]
- Dmats_03140: sulfurtransferase [K01011; EC 2.8.1.1, 2.8.1.2]
- Dmats_08565: sulfurtransferase [K01011; EC 2.8.1.1, 2.8.1.2]
- thiS (Dmats_38865): sulfur carrier protein [K03154]
- Dmats_48020: molybdenum cofactor biosynthesis protein MoaE [K03635; EC 2.8.1.12]
- moaC (Dmats_48035): cyclic pyranopterin monophosphate synthase MoaC [K03637; EC 4.6.1.17]
- Dmats_41735: radical SAM protein [K03639; EC 4.1.99.22]
- moaA (Dmats_47960): GTP 3',8-cyclase MoaA [K03639; EC 4.1.99.22]
- Dmats_07315: cysteine desulfurase [K04487; EC 2.8.1.7]
- Dmats_39385: aminotransferase class V-fold PLP-dependent enzyme [K04487; EC 2.8.1.7]
- Dmats_42675: M67 family metallopeptidase [K21140; EC 3.13.1.6]
- moeZ (Dmats_44735): adenylyltransferase\/sulfurtransferase MoeZ [K21147; EC 2.7.7.80, 2.7.7.-, 2.8.1.11, 2.8.1.-]
- Dmats_42665: cysteine synthase [K21148; EC 2.5.1.113]
